One subsystem of EMBL GEMs Clostridium perfringens ATCC 13124, a genome-scale metabolic model of Clostridium perfringens ATCC 13124: 34 reactions and 12 genes.
The model file names no subsystems; reactions are grouped by the subsystem or pathway that their identifiers have in BiGG, VMH, KEGG or MetaCyc, so a group may be only a fragment of its pathway.

reaction | equation | compartment | EC | gene rule | PMID
Acetyl-CoA acyltransferase (hexadecanoyl-CoA), (r) | 3-Oxooctadecanoyl-CoA + Coenzyme A <-> Acetyl-CoA + Palmitoyl-CoA (n-C16:0CoA) | cytosol | - | - | -
Acetyl-CoA C-acetyltransferase | 2 Acetyl-CoA <-> Acetoacetyl-CoA + Coenzyme A | cytosol | 2.3.1.9 | I6G60_RS04325 [WP_003457425_1] | -
3-hydroxyacyl-CoA dehydrogenase (acetoacetyl-CoA) | Acetoacetyl-CoA + H+ + Nicotinamide adenine dinucleotide - reduced <-> (S)-3-Hydroxybutanoyl-CoA + Nicotinamide adenine dinucleotide | cytosol | 1.1.1.35 | I6G60_RS03715 [WP_003454476_1] | -
3-hydroxyacyl-CoA dehydratase (3-hydroxybutanoyl-CoA) | (S)-3-Hydroxybutanoyl-CoA <-> Crotonoyl-CoA + H2O | cytosol | 4.2.1.55 | WP_003448562.1 or I6G60_RS03695 [WP_003467423_1] | -
Acetyl-CoA C-acyltransferase (butanoyl-CoA) (r) | Acetyl-CoA + Butanoyl-CoA <-> 3-Oxohexanoyl-CoA + Coenzyme A | cytosol | 2.3.1.9 | I6G60_RS04325 [WP_003457425_1] | -
3-hydroxyacyl-CoA dehydrogenase (3-oxohexanoyl-CoA) | 3-Oxohexanoyl-CoA + H+ + Nicotinamide adenine dinucleotide - reduced <-> (S)-3-Hydroxyhexanoyl-CoA + Nicotinamide adenine dinucleotide | cytosol | 1.1.1.35 | I6G60_RS03715 [WP_003454476_1] | -
3-hydroxyacyl-CoA dehydratase (3-hydroxyhexanoyl-CoA) | (S)-3-Hydroxyhexanoyl-CoA <-> H2O + Trans-Hex-2-enoyl-CoA | cytosol | 4.2.1.74 | WP_003448562.1 or I6G60_RS03695 [WP_003467423_1] | -
Acyl-CoA dehydrogenase (hexanoyl-CoA) | Flavin adenine dinucleotide oxidized + Hexanoyl-CoA (n-C6:0CoA) <-> Flavin adenine dinucleotide reduced + Trans-Hex-2-enoyl-CoA | cytosol | 1.3.99.3 | - | -
Acetyl-CoA C-acyltransferase (hexanoyl-CoA) (r) | Acetyl-CoA + Hexanoyl-CoA (n-C6:0CoA) <-> 3-Oxooctanoyl-CoA + Coenzyme A | cytosol | 2.3.1.9 | - | -
3-hydroxyacyl-CoA dehydrogenase (3-oxooctanoyl-CoA) | 3-Oxooctanoyl-CoA + H+ + Nicotinamide adenine dinucleotide - reduced <-> (S)-3-Hydroxyoctanoyl-CoA + Nicotinamide adenine dinucleotide | cytosol | 1.1.1.35 | I6G60_RS03715 [WP_003454476_1] | -
3-hydroxyacyl-CoA dehydratase (3-hydroxyoctanoyl-CoA) | (S)-3-Hydroxyoctanoyl-CoA <-> H2O + Trans-Oct-2-enoyl-CoA | cytosol | 4.2.1.74 | WP_003448562.1 or I6G60_RS03695 [WP_003467423_1] | -
Acyl-CoA dehydrogenase (octanoyl-CoA) | Flavin adenine dinucleotide oxidized + Octanoyl-CoA (n-C8:0CoA) <-> Flavin adenine dinucleotide reduced + Trans-Oct-2-enoyl-CoA | cytosol | 1.3.99.3 | - | -
Acetyl-CoA C-acyltransferase (octanoyl-CoA) (r) | Acetyl-CoA + Octanoyl-CoA (n-C8:0CoA) <-> 3-Oxodecanoyl-CoA + Coenzyme A | cytosol | 2.3.1.9 | - | -
3-hydroxyacyl-CoA dehydrogenase (3-oxodecanoyl-CoA) | 3-Oxodecanoyl-CoA + H+ + Nicotinamide adenine dinucleotide - reduced <-> (S)-3-Hydroxydecanoyl-CoA + Nicotinamide adenine dinucleotide | cytosol | 1.1.1.35 | I6G60_RS03715 [WP_003454476_1] | -
3-hydroxyacyl-CoA dehydratase (3-hydroxydecanoyl-CoA) | (S)-3-Hydroxydecanoyl-CoA <-> Trans-Dec-2-enoyl-CoA + H2O | cytosol | 4.2.1.74 | WP_003448562.1 or I6G60_RS03695 [WP_003467423_1] | -
Acetyl-CoA C-acyltransferase (dodecanoyl-CoA) (r) | Acetyl-CoA + Dodecanoyl-CoA (n-C12:0CoA) <-> 3-Oxotetradecanoyl-CoA + Coenzyme A | cytosol | 2.3.1.9 | - | -
3-hydroxyacyl-CoA dehydrogenase (3-oxotetradecanoyl-CoA) | 3-Oxotetradecanoyl-CoA + H+ + Nicotinamide adenine dinucleotide - reduced <-> (S)-3-Hydroxytetradecanoyl-CoA + Nicotinamide adenine dinucleotide | cytosol | 1.1.1.35 | I6G60_RS03715 [WP_003454476_1] | -
3-hydroxyacyl-CoA dehydratase (3-hydroxytetradecanoyl-CoA) | (S)-3-Hydroxytetradecanoyl-CoA <-> H2O + Trans-Tetradec-2-enoyl-CoA | cytosol | 4.2.1.74 | WP_003448562.1 or I6G60_RS03695 [WP_003467423_1] | -
Acyl-CoA dehydrogenase (tetradecanoyl-CoA) | Flavin adenine dinucleotide oxidized + Tetradecanoyl-CoA (n-C14:0CoA) <-> Flavin adenine dinucleotide reduced + Trans-Tetradec-2-enoyl-CoA | cytosol | 1.3.99.3 | - | -
3-cis-2-trans-enoyl-CoA isomerase | Tetradecenoyl-CoA (n-C14:1CoA) <-> Trans-Tetradec-2-enoyl-CoA | cytosol | 5.3.3.8 | WP_003448562.1 | -
Acetyl-CoA C-acyltransferase (tetradecanoyl-CoA) (r) | Acetyl-CoA + Tetradecanoyl-CoA (n-C14:0CoA) <-> 3-Oxohexadecanoyl-CoA + Coenzyme A | cytosol | 2.3.1.9 | - | -
3-hydroxyacyl-CoA dehydrogenase (3-oxohexadecanoyl-CoA) | 3-Oxohexadecanoyl-CoA + H+ + Nicotinamide adenine dinucleotide - reduced <-> (S)-3-Hydroxyhexadecanoyl-CoA + Nicotinamide adenine dinucleotide | cytosol | 1.1.1.35 | I6G60_RS03715 [WP_003454476_1] | -
3-hydroxyacyl-CoA dehydratase (3-hydroxyhexadecanoyl-CoA) | (S)-3-Hydroxyhexadecanoyl-CoA <-> H2O + Trans-Hexadec-2-enoyl-CoA | cytosol | 4.2.1.74 | WP_003448562.1 or I6G60_RS03695 [WP_003467423_1] | -
3-cis-2-trans-enoyl-CoA isomerase | Hexadecenoyl-CoA (n-C16:1CoA) <-> Trans-Hexadec-2-enoyl-CoA | cytosol | 5.3.3.8 | WP_003448562.1 | -
Acetyl-CoA carboxylase | Acetyl-CoA + ATP + Bicarbonate -> ADP + H+ + Malonyl-CoA + Phosphate | cytosol | 6.4.1.2 | I6G60_RS09825 [WP_003458527_1] and accD [WP_003458574_1] and WP_003458585.1 and accB [WP_003458640_1] | -
Malonyl-CoA-ACP transacylase | Acyl carrier protein + Malonyl-CoA <-> Coenzyme A + Malonyl-[acyl-carrier protein] | cytosol | 2.3.1.86 | acpP [WP_003458423_1] and WP_003466538.1 | -
Beta-ketoacyl-ACP synthase | Acetyl-ACP + H+ + Malonyl-[acyl-carrier protein] -> Acyl carrier protein + Acetoacetyl-ACP + CO2 | cytosol | 2.3.1.86 | WP_003458580.1 or WP_011590666.1 | -
Acetyl-CoA ACP transacylase | Acyl carrier protein + Acetyl-CoA <-> Acetyl-ACP + Coenzyme A | cytosol | 2.3.1.86 | WP_011590666.1 or (acpP [WP_003458423_1] and WP_011590666.1) | -
Beta-ketoacyl-ACP synthase (2) | Acetyl-CoA + H+ + Malonyl-[acyl-carrier protein] -> Acetoacetyl-ACP + CO2 + Coenzyme A | cytosol | 2.3.1.180 | WP_011590666.1 | -
Malonyl-ACP decarboxylase | H+ + Malonyl-[acyl-carrier protein] -> Acetyl-ACP + CO2 | cytosol | 4.1.1.87 | WP_011590666.1 | -
3-cis-2-trans-enoyl-CoA isomerase | Octadecenoyl-CoA (n-C18:1CoA) <-> Trans-Octadec-2-enoyl-CoA | cytosol | 5.3.3.8 | WP_003448562.1 | -
3-hydroxyacyl-CoA dehydratase (3-hydroxyoctadecanoyl-CoA) | (S)-3-Hydroxyoctadecanoyl-CoA <-> H2O + Trans-Octadec-2-enoyl-CoA | cytosol | 4.2.1.134 | WP_003448562.1 | -
3-hydroxyacyl-CoA dehydrogenase (3-oxododecanoyl-CoA) | 3-Oxododecanoyl-CoA + H+ + Nicotinamide adenine dinucleotide - reduced <-> (S)-3-Hydroxydodecanoyl-CoA + Nicotinamide adenine dinucleotide | cytosol | 1.1.1.35 | I6G60_RS03715 [WP_003454476_1] | -
3-hydroxyacyl-CoA dehydrogenase (3-oxooctadecanoyl-CoA), peroxisomal | 3-Oxooctadecanoyl-CoA + H+ + Nicotinamide adenine dinucleotide - reduced <-> (S)-3-Hydroxyoctadecanoyl-CoA + Nicotinamide adenine dinucleotide | cytosol | 1.1.1.35 | I6G60_RS03715 [WP_003454476_1] | -

Subsystem: Membrane Lipid Metabolism